AGORA2 Escherichia coli p0305293 10: Pyrimidine catabolism
Organism: Escherichia coli p0305293 10
12 reactions and 7 genes.

- cytosine + H2O + H+ => Ammonium + uracil in the cytosol. Cytosine Deaminase (EC 3.5.4.1), encoded by ECP030529310_RS20480.
- phosphate + Uridine <=> alpha-D-Ribose 1-phosphate + uracil in the cytosol. Pyrimidine-Nucleoside Phosphorylase (Uracil) (EC 2.4.2.2, 2.4.2.3), encoded by ECP030529310_RS03210.
- dUTP + H2O => dUMP + H+ + Diphosphate in the cytosol. DUTP Diphosphatase (EC 3.6.1.-, 3.6.1.23, 3.6.1.9), encoded by ECP030529310_RS04040.
- dUMP + H2O => Deoxyuridine + phosphate in the cytosol. 5-Nucleotidase (dUMP) (EC 3.1.3.5, 3.1.3.89), encoded by ECP030529310_RS19790 or ECP030529310_RS08675.
- 5-Methylcytosine + H2O + H+ => Ammonium + Thymine in the cytosol. 5-Methylcytosine aminohydrolase (EC 3.5.4.1), encoded by ECP030529310_RS20480.
- phosphate + Thymidine <=> 2-Deoxy-D-ribose 1-phosphate + Thymine in the cytosol. Thymidine Phosphorylase (EC 2.4.2.2, 2.4.2.4), encoded by ECP030529310_RS00130.
- H2O + UMP => phosphate + Uridine in the cytosol. 5-Nucleotidase (UMP) (EC 3.1.3.5), encoded by ECP030529310_RS19790.
- dCMP + H2O => Deoxycytidine + phosphate in the cytosol. 5-Nucleotidase (dCMP) (EC 3.1.3.5, 3.1.3.89), encoded by ECP030529310_RS19790.
- Deoxycytidine + H2O + H+ => Deoxyuridine + Ammonium in the cytosol. Deoxycytidine Deaminase (EC 3.5.4.5), encoded by ECP030529310_RS11390.
- CMP + H2O => Cytidine + phosphate in the cytosol. 5-Nucleotidase (CMP) (EC 3.1.3.5, 3.1.3.91), encoded by ECP030529310_RS19790.
- Cytidine + H2O + H+ => Ammonium + Uridine in the cytosol. Cytidine Deaminase (EC 3.5.4.5), encoded by ECP030529310_RS11390.
- dTMP + H2O => phosphate + Thymidine in the cytosol. 5-Nucleotidase (dTMP) (EC 3.1.3.35, 3.1.3.5, 3.1.3.89), encoded by ECP030529310_RS19790.

Genes: ECP030529310_RS20480, ECP030529310_RS11390, ECP030529310_RS04040, ECP030529310_RS19790, ECP030529310_RS08675, ECP030529310_RS03210, ECP030529310_RS00130